One subsystem of AGORA2 Salmonella enterica subsp enterica serovar Newport str Levine 15, a genome-scale metabolic model of Salmonella enterica subsp enterica serovar Newport str Levine 15, version 2.01: 49 reactions and 42 genes.

- Aldophosphamide + H+ + NADH <-> Alcophosphamide + NAD+ in the cytosol. alcophosphamide:NAD+ oxidoreductase, encoded by WP_000152557.1 or WP_000864928.1 or SEENLE15_RS11475 or SEENLE15_RS12455 or SEENLE15_RS21575 or SEENLE15_RS16600.
- H2O + NAD+ + o-Formylbenzoic acid <-> 2 H+ + NADH + Phthalate in the cytosol. 2-carboxybenzaldehyde dehydrogenase, encoded by WP_001289138.1 or WP_000799940.1 or SEENLE15_RS01520.
- 2-Hydroxy-6-oxo-6-(2-carboxyphenyl)-hexa-2,4-dienoate + H2O <-> H+ + 2-Oxopent-4-enoate + Phthalate in the cytosol. 2-Hydroxy-6-oxo-6-(2-carboxyphenyl)-hexa-2,4-dienoate hydrolase, encoded by SEENLE15_RS09575.
- 2-Hydroxy-6-oxo-(2-aminophenyl)-hexa-2,4-dienoate + H2O <-> anthranilate + H+ + 2-Oxopent-4-enoate in the cytosol. 2-Hydroxy-6-oxo-(2-aminophenyl)-hexa-2,4-dienoate benzoylhydrolase, encoded by SEENLE15_RS09575.
- 2-Hydroxy-6-oxo-octa-2,4-dienoate + H2O <-> H+ + 2-Oxopent-4-enoate + Propionate in the cytosol. 2-Hydroxy-6-oxo-octa-2,4-dienoate acylhydrolase, encoded by SEENLE15_RS09575.
- H+ + 2,3,5-Trichloro-cis,cis-muconate <-> Hydrochloric Acid + 2,5-Dichloro-carboxymethylenebut-2-en-4-olide in the cytosol. 2-chloro-2,5-dihydro-5-oxofuran-2-acetate lyase, encoded by WP_001129708.1.
- 3-Chloro-cis,cis-muconate + H+ <-> Hydrochloric Acid + 4-Carboxymethylenebut-2-en-4-olide in the cytosol. 3-Chloro-cis,cis-muconate cycloisomerisation, encoded by WP_001129708.1.
- Hydrochloric Acid + trans-2-Chlorodienelactone <-> 2,5-Dichloro-cis,cis-muconate + H+ in the cytosol. 2,5-Dichloro-cis,cis-muconate synthase, encoded by WP_001129708.1.
- Dichloromethane + H2O <-> 2 Hydrochloric Acid + formaldehyde in the cytosol. Dichloromethane chloride-lyase (chloride-hydrolysing), encoded by SEENLE15_RS03345 or SEENLE15_RS24290 or WP_000281718.1.
- formaldehyde + Mycothiol + NAD+ <-> H+ + NADH + S-Formylmycothiol in the cytosol. formaldehyde:NAD+ oxidoreductase (mycothiol-formylating), encoded by SEENLE15_RS01520 or WP_000799940.1 or WP_001289138.1.
- Cyclohexylamine + H2O + O2 -> Cyclohexanone + Hydrogen peroxide + Ammonium in the cytosol. Cyclohexylamine:oxygen oxidoreductase (deaminating), encoded by SEENLE15_RS06320 or WP_000989186.1.
- 6-Oxohexanoate + H+ <-> Cyclohexan-1,2-dione + H2O in the cytosol. cyclohexane-1,2-dione acylhydrolase (decyclizing), encoded by SEENLE15_RS08740.
- Cyanohydrin <-> hydrogen cyanide + Ketone in the cytosol. Cyanohydrin benzaldehyde-lyase, encoded by WP_001186147.1.
- cis-2-Chlorodienelactone <-> trans-2-Chlorodienelactone in the cytosol. cis-2-Chloro-4-carboxymethylenebut-2-en-1,4-olide cis-trans-isomerase, encoded by SEENLE15_RS08745.
- cis-3-Chloro-2-propene-1-ol + NAD+ <-> cis-3-Chloroallyl aldehyde + H+ + NADH in the cytosol. cis-3-Chloro-2-propene-1-ol:NAD+ oxidoreductase, encoded by SEENLE15_RS12455 or SEENLE15_RS16600 or SEENLE15_RS21575 or SEENLE15_RS11475 or WP_000864928.1 or WP_000152557.1.
- Cephalosporin C + H2O <-> Acetate + Deacetylcephalosporin C + H+ in the cytosol. Cephalosporin-C acetylhdrolase, encoded by WP_000213959.1.
- 2,2-Dialkylglycine + 2 H+ + Pyruvate <-> L-alanine + CO2 + Dialkyl ketone in the cytosol. 2,2-Dialkylglycine carboxylyase(amino-transferring), encoded by WP_000780208.1.
- 3,4-Dichloroaniline + Malonyl-CoA <-> N-(3,4-Dichlorophenyl)-malonamate + CoA in the cytosol. Malonyl-CoA:3,4-dichloroaniline N-malonyltransferase, encoded by SEENLE15_RS12370 or WP_000200321.1.
- 5,6-Dihydro-5-fluorouracil + H2O <-> alpha-Fluoro-beta-ureidopropionic acid + H+ in the cytosol. 5,6-dihydro-5-fluorouracil amidohydrolase, encoded by SEENLE15_RS07205.
- 5-Deoxy-5-fluorocytidine + H2O + H+ <-> 5-Deoxy-5-fluorouridine + Ammonium in the cytosol. 5-deoxy-5-fluorocytidine aminohydrolase, encoded by SEENLE15_RS18030.
- H2O + N-Formimino-L-aspartate <-> N-Formyl-L-aspartate + Ammonium in the cytosol. N-Formimino-L-aspartate iminohydrolase, encoded by SEENLE15_RS18110.
- 5-Fluorodeoxyuridine + ATP <-> 5-Fluorodeoxyuridine monophosphate + ADP in the cytosol. ATP:5-fluorodeoxyuridine 5-phosphotransferase, encoded by WP_001173663.1.
- 2-Fluoro-cis,cis-muconate + H+ <-> 5-Fluoromuconolactone in the cytosol. 5-fluoromuconolactone lyase (decyclizing), encoded by WP_001129708.1.
- 5-Fluorouridine + ATP <-> 5-Fluorouridine monophosphate + ADP in the cytosol. ATP:5-fluorouridine 5-phosphotransferase, encoded by WP_000806780.1 or SEENLE15_RS04570.
- 5-Fluorouracil + H+ + 5-Phospho-alpha-D-ribose 1-diphosphate <-> 5-Fluorouridine monophosphate + Diphosphate in the cytosol. 5-fluorouridine monophosphate:diphosphate phospho-alpha-D-ribosyl-transferase, encoded by WP_000334205.1 or SEENLE15_RS07815.
- ATP + Guanidinoethyl methyl phosphate <-> ADP + H+ + N-Phosphoguanidinoethyl methyl phosphate in the cytosol. ATP:guanidinoethyyl-methyl-phosphate phosphotransferase, encoded by SEENLE15_RS07070 or WP_000529555.1.
- Chloral Hydrate + H+ + NADH -> Trichloroethanol + H2O + NAD+ in the cytosol. Trichloroethanol:NAD+ Oxidoreductase (EC 1.1.1.1), encoded by WP_000864928.1 or WP_000152557.1 or SEENLE15_RS12455 or SEENLE15_RS16600 or SEENLE15_RS21575 or SEENLE15_RS11475.
- 2-Hydroxy-4-hydroxymethyl-benzaldehyde + H2O + NAD+ <-> 4-Hydroxymethylsalicylate + 2 H+ + NADH in the cytosol. 4-Hydroxymethylsalicylaldehyde: NAD+ Oxidoreductase, encoded by WP_001289138.1 or SEENLE15_RS01520 or WP_000799940.1.
- 1-Hydroxy-2-naphthaldehyde + H2O + NAD+ <-> 1-Hydroxy-2-naphthoate + 2 H+ + NADH in the cytosol. 1-Hydroxy-2-naphthaldehyde: NAD+ Oxidoreductase, encoded by WP_001289138.1 or WP_000799940.1 or SEENLE15_RS01520.
- 6-Oxo-2-hydroxycyclohexane-1-carboxyl-CoA + H2O <-> 3-Hydroxypimelyl-CoA + H+ in the cytosol. 2-hydroxy-6-oxocyclohexane-1-carbonyl-CoA hydrolase (decyclizing), encoded by WP_000425484.1 or SEENLE15_RS08650.
- 6-Ketoxycyclohex-1-ene-1-carboxyl-CoA + 2 H2O <-> 3-Hydroxypimelyl-CoA + H+ in the cytosol. 6-oxocyclohex-1-ene-1-carbonyl-CoA hydrolase (decyclizing), encoded by SEENLE15_RS09575.
- 4-Hydroxy-5-phenyltetrahydro-1,3-oxazin-2-one + NAD+ <-> 5-Phenyl-1,3-oxazinane-2,4-dione + H+ + NADH in the cytosol. 4-hydroxy-5-phenyltetrahydro-1,3-oxazin-2-one:NAD+ oxidoreductase, encoded by SEENLE15_RS11475 or SEENLE15_RS16600 or SEENLE15_RS21575 or SEENLE15_RS12455 or WP_000152557.1 or WP_000864928.1.
- 3-Isopropylbut-3-enoyl-CoA + H2O <-> 3-Isopropylbut-3-enoic acid + CoA + 2 H+ in the cytosol. 3-Isopropylbut-3-enoyl-CoA thioesterase, encoded by WP_000425484.1 or SEENLE15_RS08650.
- 4-Isopropenyl-2-ketocyclohexane-1-carboxyl-CoA + H2O <-> 3-Isopropenylpimelyl-CoA + H+ in the cytosol. 4-Isopropenyl-2-oxy-cyclohexanecarboxyl-CoA Hydrolase, encoded by SEENLE15_RS09575.
- 2-Oxocyclohexane-1-carbonyl-CoA + H2O <-> 2 H+ + Pimeloyl-CoA in the cytosol. 2-Ketocyclohexane-1-carboxyl-CoA Hydrolase, encoded by SEENLE15_RS08650 or WP_000425484.1.
- ATP + Deoxy-5-methylcytidylate <-> 5-Methyldeoxycytidine diphosphate + ADP in the cytosol. ATP:5-methyldeoxycytidine-5-phosphate phosphotransferase, encoded by WP_000224567.1.
- H2O + 2-Hydroxy-3-methylbenzaldehyde + NAD+ <-> 3-Methylsalicylate + 2 H+ + NADH in the cytosol. 3-Methylsalicylaldehyde: NAD+ Oxidoreductase, encoded by SEENLE15_RS01520 or WP_000799940.1 or WP_001289138.1.
- 1-Naphthaldehyde + H2O + NAD+ <-> alpha-Naphthoic acid + 2 H+ + NADH in the cytosol. 1-Naphthaldehyde: NAD+ Oxidoreductase, encoded by WP_000799940.1 or SEENLE15_RS01520 or WP_001289138.1.
- 2-Naphthaldehyde + H2O + NAD+ <-> beta-Naphthoic acid + 2 H+ + NADH in the cytosol. 2-Naphthaldehyde: NAD+ Oxidoreductase, encoded by SEENLE15_RS01520 or WP_000799940.1 or WP_001289138.1.
- 6-Oxo-2-hydroxy-7-(4-chlorophenyl)-3,8,8-trichloroocta-2E,4E,7E- trienoate + H2O <-> 2-(4-Chlorophenyl)-3,3-dichloropropenoate + H+ + 2-Hydroxy-3-chloropenta-2,4-dienoate in the cytosol. 6-Oxo-2-hydroxy-7-(4-chlorophenyl)-3,8,8-trichloroocta-2E,4E,7E-trienoate hydrolase, encoded by SEENLE15_RS09575.
- H2O + Penicillin <-> H+ + Penicilloic acid in the cytosol. Penicillin hydrolase, encoded by SEENLE15_RS07205.
- H2O + Penicillin G -> Benzylpenicilloic acid + H+ in the cytosol. Penicillin G Hydrolase, encoded by SEENLE15_RS07205.
- H2O + Paraoxon <-> 4-nitrophenolate + Diethylphosphoric acid + H+ in the cytosol. Paraoxon Hydrolase, encoded by SEENLE15_RS18600 or WP_001532879.1.
- H2O + Parathion <-> 4-nitrophenolate + Diethylthiophosphoric acid + H+ in the cytosol. Parathion Hydrolase, encoded by SEENLE15_RS18600 or WP_001532879.1.
- 2-Phenyl-1,3-propanediol monocarbamate + NAD+ <-> 3-Carbamoyl-2-phenylpropionaldehyde + H+ + NADH in the cytosol. 2-phenyl-1,3-propanediol monocarbamate:NAD+ oxidoreductase, encoded by SEENLE15_RS11475 or SEENLE15_RS21575 or SEENLE15_RS16600 or SEENLE15_RS12455 or WP_000152557.1 or WP_000864928.1.
- Styrene oxide <-> phenylacetaldehyde in the cytosol. Styrene-oxide isomerase, encoded by WP_000558983.1.
- NAD+ + trans-3-Chloro-2-propene-1-ol <-> H+ + NADH + trans-3-Chloroallyl aldehyde in the cytosol. trans-3-Chloro-2-propene-1-ol:NAD+ oxidoreductase, encoded by WP_000864928.1 or WP_000152557.1 or SEENLE15_RS16600 or SEENLE15_RS21575 or SEENLE15_RS12455 or SEENLE15_RS11475.
- 6-Thioinosine 5-monophosphate + H2O + NAD+ <-> 6-Thioxanthine 5-monophosphate + H+ + NADH in the cytosol. 6-thioinosine 5-monophosphate:NAD+ oxidoreductase, encoded by WP_072073179.1.
- ATP + Viomycin <-> ADP + H+ + O-Phosphoviomycin in the cytosol. ATP:viomycin O-phosphotransferase, encoded by SEENLE15_RS22770 or WP_000002900.1.

Genes: WP_000152557.1, WP_000864928.1, SEENLE15_RS11475, SEENLE15_RS12455, SEENLE15_RS21575, SEENLE15_RS16600, WP_001289138.1, WP_000799940.1, SEENLE15_RS01520, WP_001129708.1, SEENLE15_RS06320, WP_000989186.1, SEENLE15_RS08740, WP_001186147.1, SEENLE15_RS08745, WP_000213959.1, WP_000780208.1, SEENLE15_RS12370, WP_000200321.1, SEENLE15_RS03345, SEENLE15_RS24290, WP_000281718.1, SEENLE15_RS07205, SEENLE15_RS18030, SEENLE15_RS18110, WP_001173663.1, WP_000806780.1, SEENLE15_RS04570, WP_000334205.1, SEENLE15_RS07815, SEENLE15_RS07070, WP_000529555.1, SEENLE15_RS09575, WP_000425484.1, SEENLE15_RS08650, WP_000224567.1, SEENLE15_RS18600, WP_001532879.1, WP_000558983.1, WP_072073179.1, SEENLE15_RS22770, WP_000002900.1

Subsystem: Xenobiotics metabolism